Ether lipid metabolism in Erwinia amylovora (strain ATCC 49946 / CCPPB 0273 / Ea273 / 27-3)
Subsystem of Path2Models BMID000000140646, a genome-scale metabolic model of Erwinia amylovora (strain ATCC 49946 / CCPPB 0273 / Ea273 / 27-3). It holds 4 reactions and 1 gene.
The model assigns no subsystems; reactions are grouped by the KEGG pathway of their KEGG reaction, so a group may be only a fragment of its pathway. Arrows are two-way because the pipeline did not curate directions.

1. Plasmanylcholine 2-acylhydrolase, EC 3.1.1.4
   1-alkyl-sn-glycero-3-phosphocholine + fatty acid anion ⇌ 2-acyl-1-alkyl-sn-glycero-3-phosphocholine + H2O  (intracellular)
   Genes: EAM_0190

2. Acyl-CoA:1-alkyl-sn-glycero-3-phosphocholine O-acyltransferase, EC 2.3.1.23, 2.3.1.63
   1-alkyl-sn-glycero-3-phosphocholine + acyl-CoA ⇌ CoA + 2-acyl-1-alkyl-sn-glycero-3-phosphocholine  (intracellular)
   Genes: EAM_0190

3. Plasmenylethanolamine 2-acylhydrolase, EC 3.1.1.4
   1-(alk-1-enyl)-sn-glycero-3-phosphoethanolamine + fatty acid anion ⇌ 1-(alk-1-enyl)-2-acyl-sn-glycero-3-phosphoethanolamine + H2O  (intracellular)
   Genes: EAM_0190

4. Acyl-CoA:1-alkenylglycerophosphoethanolamine O-acyltransferase, EC 2.3.1.121
   CoA + 1-(alk-1-enyl)-2-acyl-sn-glycero-3-phosphoethanolamine ⇌ acyl-CoA + 1-(alk-1-enyl)-sn-glycero-3-phosphoethanolamine  (intracellular)
   Genes: EAM_0190